Pathway: Lysine degradation - Francisella philomiragia O#319-036
KEGG pathway fpm00310
Organism: Francisella philomiragia O#319-036 (Prokaryotes > Bacteria > other Gammaproteobacteria > Francisella)
Genes are placed on KEGG's reference pathway by orthology. The organism may not use every step.
Class: Metabolism > Amino acid metabolism

## Reactions
* 5-Oxopentanoate <=> Glutarate. 5-Oxopentanoate + NAD+ + H2O <=> Glutarate + NADH + H+ (R02401, EC 1.2.1.20). Catalysed by succinate-semialdehyde dehydrogenase / glutarate-semialdehyde dehydrogenase: LA56_1470.
* L-2-Aminoadipate 6-semialdehyde <=> L-2-Aminoadipate (R13037). Catalysed by L-aminoadipate-semialdehyde dehydrogenase: LA56_528.
* [Dihydrolipoyllysine-residue succinyltransferase] S-glutaryldihydrolipoyllysine => Glutaryl-CoA. Glutaryl-CoA + Enzyme N6-(dihydrolipoyl)lysine <=> CoA + [Dihydrolipoyllysine-residue succinyltransferase] S-glutaryldihydrolipoyllysine (R02571, EC 2.3.1.61). Catalysed by 2-oxoglutarate dehydrogenase E2 component (dihydrolipoamide succinyltransferase): sucB (LA56_1202).
* Enzyme N6-(dihydrolipoyl)lysine => Enzyme N6-(lipoyl)lysine. Enzyme N6-(dihydrolipoyl)lysine + NAD+ <=> Enzyme N6-(lipoyl)lysine + NADH + H+ (R07618, EC 1.8.1.4). Catalysed by dihydrolipoyl dehydrogenase: lpdA (LA56_1003).
* L-Lysine => Cadaverine. L-Lysine <=> Cadaverine + CO2 (R00462, EC 4.1.1.18). Catalysed by lysine decarboxylase: cadA (LA56_1846).
